Pathway: Biosynthesis of amino acids - Alicyclobacillus curvatus
KEGG pathway acur01230
Organism: Alicyclobacillus curvatus (Prokaryotes > Bacteria > Bacilli > Alicyclobacillus)
The steps and any description are KEGG's general ones. This genome's genes are matched to them by orthology.
Class: Pathway map

This map presents a modular architecture of the biosynthesis pathways of twenty amino acids, which may be viewed as consisting of the core part and its extensions. The core part is the KEGG module for conversion of three-carbon compounds from glyceraldehyde-3P to pyruvate, together with the pathways around serine and glycine. This KEGG module is the most conserved one in the KEGG MODULE database and is found in almost all the completely sequenced genomes. The extensions are the pathways containing the reaction modules RM001, RM033, RM032, and RM002 for biosynthesis of branched-chain amino acids (left) and basic amino acids (bottom), and the pathways for biosynthesis of histidine and aromatic amino acids (top right). It is interesting to note that the so-called essential amino acids that cannot be synthesized in human and other organisms generally appear in these extensions. Furthermore, the bottom extension of basic amino acids appears to be most divergent containing multiple pathways for lysine biosynthesis and multiple gene sets for arginine biosynthesis.

Valine/isoleucine biosynthesis, pyruvate => valine / 2-oxobutanoate => isoleucine (module M00019, complete in this genome)
Step 1: Pyruvate => (S)-2-Acetolactate. (S)-2-Acetolactate + CO2 <=> 2 Pyruvate (R00226, EC 2.2.1.6). Catalysed by acetolactate synthase I/II/III large subunit: JZ785_09200, ilvB (JZ785_14225), JZ785_20515; acetolactate synthase I/III small subunit: ilvN (JZ785_14220).
Step 2: (S)-2-Acetolactate <=> 3-Hydroxy-3-methyl-2-oxobutanoic acid (R05071, EC 1.1.1.86). Catalysed by ketol-acid reductoisomerase: ilvC (JZ785_14215).
Step 3: 3-Hydroxy-3-methyl-2-oxobutanoic acid => (R)-2,3-Dihydroxy-3-methylbutanoate. (R)-2,3-Dihydroxy-3-methylbutanoate + NADP+ <=> 3-Hydroxy-3-methyl-2-oxobutanoic acid + NADPH + H+ (R04440, EC 1.1.1.86). Catalysed by ketol-acid reductoisomerase: ilvC.
- Alternative to steps 2-3: (S)-2-Acetolactate => (R)-2,3-Dihydroxy-3-methylbutanoate. (R)-2,3-Dihydroxy-3-methylbutanoate + NADP+ <=> (S)-2-Acetolactate + NADPH + H+ (R04439, EC 1.1.1.86). Catalysed by ketol-acid reductoisomerase: ilvC.
Step 4: (R)-2,3-Dihydroxy-3-methylbutanoate => 3-Methyl-2-oxobutanoic acid. (R)-2,3-Dihydroxy-3-methylbutanoate <=> 3-Methyl-2-oxobutanoic acid + H2O (R04441, EC 4.2.1.9). Catalysed by dihydroxy-acid dehydratase: ilvD (JZ785_14230).
Step 5: 3-Methyl-2-oxobutanoic acid <=> L-Valine. L-Valine + 2-Oxoglutarate <=> 3-Methyl-2-oxobutanoic acid + L-Glutamate (R01214, EC 2.6.1.42). Catalysed by branched-chain amino acid aminotransferase: ilvE (JZ785_14235), JZ785_24160.
Step 6: New starting compound: 2-Oxobutanoate => (S)-2-Aceto-2-hydroxybutanoate. Pyruvate + 2-Oxobutanoate <=> (S)-2-Aceto-2-hydroxybutanoate + CO2 (R08648, EC 2.2.1.6). Catalysed by acetolactate synthase I/II/III large subunit: JZ785_09200, ilvB, JZ785_20515; acetolactate synthase I/III small subunit: ilvN.
Step 7: (S)-2-Aceto-2-hydroxybutanoate <=> (R)-3-Hydroxy-3-methyl-2-oxopentanoate (R05069, EC 1.1.1.86). Catalysed by ketol-acid reductoisomerase: ilvC.
Step 8: (R)-3-Hydroxy-3-methyl-2-oxopentanoate => (R)-2,3-Dihydroxy-3-methylpentanoate. (R)-2,3-Dihydroxy-3-methylpentanoate + NADP+ <=> (R)-3-Hydroxy-3-methyl-2-oxopentanoate + NADPH + H+ (R05068, EC 1.1.1.86). Catalysed by ketol-acid reductoisomerase: ilvC.
Step 9: (R)-2,3-Dihydroxy-3-methylpentanoate => (S)-3-Methyl-2-oxopentanoic acid. (R)-2,3-Dihydroxy-3-methylpentanoate <=> (S)-3-Methyl-2-oxopentanoic acid + H2O (R05070, EC 4.2.1.9). Catalysed by dihydroxy-acid dehydratase: ilvD.
Step 10: (S)-3-Methyl-2-oxopentanoic acid <=> L-Isoleucine. L-Isoleucine + 2-Oxoglutarate <=> (S)-3-Methyl-2-oxopentanoic acid + L-Glutamate (R02199, EC 2.6.1.42). Catalysed by branched-chain amino acid aminotransferase: ilvE, JZ785_24160.

Lysine biosynthesis, acetyl-DAP pathway, aspartate => lysine (module M00525, complete in this genome)
Step 1: L-Aspartate => 4-Phospho-L-aspartate. ATP + L-Aspartate <=> ADP + 4-Phospho-L-aspartate (R00480, EC 2.7.2.4). Catalysed by aspartate kinase: dapG (JZ785_07920), JZ785_08970, JZ785_17550, JZ785_17990, dapG (JZ785_21755).
Step 2: 4-Phospho-L-aspartate => L-Aspartate 4-semialdehyde. L-Aspartate 4-semialdehyde + Orthophosphate + NADP+ <=> 4-Phospho-L-aspartate + NADPH + H+ (R02291, EC 1.2.1.11). Catalysed by aspartate-semialdehyde dehydrogenase: JZ785_07925.
Step 3: L-Aspartate 4-semialdehyde => (2S,4S)-4-Hydroxy-2,3,4,5-tetrahydrodipicolinate. L-Aspartate 4-semialdehyde + Pyruvate <=> (2S,4S)-4-Hydroxy-2,3,4,5-tetrahydrodipicolinate + H2O (R10147, EC 4.3.3.7). Catalysed by 4-hydroxy-tetrahydrodipicolinate synthase: JZ785_07295, dapA (JZ785_07915), JZ785_14805, dapA (JZ785_21150).
Step 4: (2S,4S)-4-Hydroxy-2,3,4,5-tetrahydrodipicolinate => 2,3,4,5-Tetrahydrodipicolinate. 2,3,4,5-Tetrahydrodipicolinate + NAD+ + H2O <=> (2S,4S)-4-Hydroxy-2,3,4,5-tetrahydrodipicolinate + NADH + H+ (R04198, EC 1.17.1.8). Catalysed by 4-hydroxy-tetrahydrodipicolinate reductase: JZ785_06345, dapB (JZ785_21165). Alternatively: 2,3,4,5-Tetrahydrodipicolinate + NADP+ + H2O <=> (2S,4S)-4-Hydroxy-2,3,4,5-tetrahydrodipicolinate + NADPH + H+ (R04199, EC 1.17.1.8). Catalysed by 4-hydroxy-tetrahydrodipicolinate reductase: JZ785_06345, dapB.
Step 5: 2,3,4,5-Tetrahydrodipicolinate => N-Acetyl-L-2-amino-6-oxopimelate. 2,3,4,5-Tetrahydrodipicolinate + Acetyl-CoA + H2O <=> N-Acetyl-L-2-amino-6-oxopimelate + CoA (R04364, EC 2.3.1.89). Catalysed by tetrahydrodipicolinate N-acetyltransferase: dapD (JZ785_19600).
Step 6: N-Acetyl-L-2-amino-6-oxopimelate => N6-Acetyl-LL-2,6-diaminoheptanedioate. Reaction R04467. No gene is listed for this step.
Step 7: N6-Acetyl-LL-2,6-diaminoheptanedioate => LL-2,6-Diaminoheptanedioate. N6-Acetyl-LL-2,6-diaminoheptanedioate + H2O <=> Acetate + LL-2,6-Diaminoheptanedioate (R02733, EC 3.5.1.47). Catalysed by N-acetyldiaminopimelate deacetylase: JZ785_19605.
Step 8: LL-2,6-Diaminoheptanedioate <=> meso-2,6-Diaminoheptanedioate (R02735, EC 5.1.1.7). Catalysed by diaminopimelate epimerase: JZ785_04950.
Step 9: meso-2,6-Diaminoheptanedioate => L-Lysine. meso-2,6-Diaminoheptanedioate <=> L-Lysine + CO2 (R00451, EC 4.1.1.20). Catalysed by diaminopimelate decarboxylase: lysA (JZ785_13960).

Methionine biosynthesis, aspartate => homoserine => methionine (module M00017, complete in this genome)
Step 1: L-Aspartate => 4-Phospho-L-aspartate. Reaction R00480 (dapG, JZ785_08970, JZ785_17550, JZ785_17990), as in step 1 of module M00525.
Step 2: 4-Phospho-L-aspartate => L-Aspartate 4-semialdehyde. Reaction R02291 (JZ785_07925), as in step 2 of module M00525.
Step 3: L-Aspartate 4-semialdehyde => L-Homoserine. L-Homoserine + NAD+ <=> L-Aspartate 4-semialdehyde + NADH + H+ (R01773, EC 1.1.1.3). Catalysed by homoserine dehydrogenase: JZ785_12010, JZ785_14250. Alternatively: L-Homoserine + NADP+ <=> L-Aspartate 4-semialdehyde + NADPH + H+ (R01775, EC 1.1.1.3). Catalysed by homoserine dehydrogenase: JZ785_12010, JZ785_14250.
Step 4: L-Homoserine => O-Succinyl-L-homoserine. Succinyl-CoA + L-Homoserine <=> CoA + O-Succinyl-L-homoserine (R01777, EC 2.3.1.46). Catalysed by homoserine O-acetyltransferase/O-succinyltransferase: JZ785_06865, JZ785_12015.
Step 5: O-Succinyl-L-homoserine => L-Cystathionine. O-Succinyl-L-homoserine + L-Cysteine <=> L-Cystathionine + Succinate (R03260, EC 2.5.1.48). Catalysed by cystathionine gamma-synthase: JZ785_08870, JZ785_19165.
Step 6: From the product of step 3: L-Homoserine => O-Phospho-L-homoserine. ATP + L-Homoserine <=> ADP + O-Phospho-L-homoserine (R01771, EC 2.7.1.39). Catalysed by homoserine kinase: thrB (JZ785_14245).
Step 7: O-Phospho-L-homoserine => L-Cystathionine. Reaction R13363. No gene is listed for this step.
Step 8: L-Cystathionine => L-Homocysteine. L-Cystathionine + H2O <=> L-Homocysteine + Ammonia + Pyruvate (R01286, EC 4.4.1.13). Catalysed by cysteine-S-conjugate beta-lyase: JZ785_17265.
Step 9: L-Homocysteine => L-Methionine. 5-Methyltetrahydrofolate + L-Homocysteine <=> Tetrahydrofolate + L-Methionine (R00946, EC 2.1.1.13). Catalysed by 5-methyltetrahydrofolate--homocysteine methyltransferase: metH (JZ785_19250); methionine synthase / methylenetetrahydrofolate reductase (NADH): JZ785_19255.

Tryptophan biosynthesis, chorismate => tryptophan (module M00023, complete in this genome)
Step 1: Chorismate => Anthranilate. Chorismate + Ammonia <=> Anthranilate + Pyruvate + H2O (R00985, EC 4.1.3.27). Catalysed by anthranilate synthase component I: JZ785_09085; anthranilate synthase component II: JZ785_09090. Alternatively: Chorismate + L-Glutamine <=> Anthranilate + Pyruvate + L-Glutamate (R00986, EC 4.1.3.27). Catalysed by anthranilate synthase component I: JZ785_09085; anthranilate synthase component II: JZ785_09090.
Step 2: Anthranilate => N-(5-Phospho-D-ribosyl)anthranilate. N-(5-Phospho-D-ribosyl)anthranilate + Diphosphate <=> Anthranilate + 5-Phospho-alpha-D-ribose 1-diphosphate (R01073, EC 2.4.2.18). Catalysed by anthranilate phosphoribosyltransferase: trpD (JZ785_06250).
Step 3: N-(5-Phospho-D-ribosyl)anthranilate <=> 1-(2-Carboxyphenylamino)-1-deoxy-D-ribulose 5-phosphate (R03509, EC 5.3.1.24). Catalysed by phosphoribosylanthranilate isomerase: JZ785_06260.
Step 4: 1-(2-Carboxyphenylamino)-1-deoxy-D-ribulose 5-phosphate => Indoleglycerol phosphate. 1-(2-Carboxyphenylamino)-1-deoxy-D-ribulose 5-phosphate <=> Indoleglycerol phosphate + CO2 + H2O (R03508, EC 4.1.1.48). Catalysed by indole-3-glycerol phosphate synthase: trpC (JZ785_06255).
Step 5: Indoleglycerol phosphate => L-Tryptophan. L-Serine + Indoleglycerol phosphate <=> L-Tryptophan + D-Glyceraldehyde 3-phosphate + H2O (R02722, EC 4.2.1.20). Catalysed by tryptophan synthase alpha chain: JZ785_06270; tryptophan synthase beta chain: trpB (JZ785_06265).

Glycolysis, core module involving three-carbon compounds (module M00002, complete in this genome)
Step 1: Glycerone phosphate <=> D-Glyceraldehyde 3-phosphate. D-Glyceraldehyde 3-phosphate <=> Glycerone phosphate (R01015, EC 5.3.1.1). Catalysed by triosephosphate isomerase (TIM): JZ785_13865.
Step 2: D-Glyceraldehyde 3-phosphate <=> 3-Phospho-D-glyceroyl phosphate. D-Glyceraldehyde 3-phosphate + Orthophosphate + NAD+ <=> 3-Phospho-D-glyceroyl phosphate + NADH + H+ (R01061, EC 1.2.1.12). Catalysed by glyceraldehyde 3-phosphate dehydrogenase (phosphorylating): gap (JZ785_08895), gap (JZ785_13875).
Step 3: 3-Phospho-D-glyceroyl phosphate <=> 3-Phospho-D-glycerate. ATP + 3-Phospho-D-glycerate <=> ADP + 3-Phospho-D-glyceroyl phosphate (R01512, EC 2.7.2.3). Catalysed by phosphoglycerate kinase: JZ785_13870.
Step 4: 3-Phospho-D-glycerate <=> 2-Phospho-D-glycerate. 2-Phospho-D-glycerate <=> 3-Phospho-D-glycerate (R01518, EC 5.4.2.11, 5.4.2.12). Catalysed by 2,3-bisphosphoglycerate-dependent phosphoglycerate mutase: JZ785_10465, JZ785_24485; 2,3-bisphosphoglycerate-independent phosphoglycerate mutase: JZ785_13860; 2,3-bisphosphoglycerate-dependent phosphoglycerate mutase: JZ785_05465.
Step 5: 2-Phospho-D-glycerate <=> Phosphoenolpyruvate. 2-Phospho-D-glycerate <=> Phosphoenolpyruvate + H2O (R00658, EC 4.2.1.11). Catalysed by enolase 1/2/3: eno (JZ785_13855).
Step 6: Phosphoenolpyruvate => Pyruvate. ATP + Pyruvate <=> ADP + Phosphoenolpyruvate (R00200, EC 2.7.1.40). Catalysed by pyruvate kinase: pyk (JZ785_24935).

Pentose phosphate pathway, non-oxidative phase, fructose-6P => ribose-5P (module M00007, complete in this genome)
Step 1: D-Fructose 6-phosphate + D-Glyceraldehyde 3-phosphate <=> D-Erythrose 4-phosphate + D-Xylulose 5-phosphate (R01067, EC 2.2.1.1). Catalysed by transketolase: tkt (JZ785_12185).
Step 2: D-Erythrose 4-phosphate + D-Fructose 6-phosphate <=> Sedoheptulose 7-phosphate + D-Glyceraldehyde 3-phosphate. Sedoheptulose 7-phosphate + D-Glyceraldehyde 3-phosphate <=> D-Erythrose 4-phosphate + D-Fructose 6-phosphate (R08575, EC 2.2.1.2). Catalysed by transaldolase: fsa (JZ785_19595).
Step 3: Sedoheptulose 7-phosphate + D-Glyceraldehyde 3-phosphate <=> D-Ribose 5-phosphate + D-Xylulose 5-phosphate (R01641, EC 2.2.1.1). Catalysed by transketolase: tkt.
Step 4: D-Xylulose 5-phosphate <=> D-Ribulose 5-phosphate. D-Ribulose 5-phosphate <=> D-Xylulose 5-phosphate (R01529, EC 5.1.3.1). Catalysed by ribulose-phosphate 3-epimerase: rpe (JZ785_08545).
Step 5: D-Ribulose 5-phosphate <=> D-Ribose 5-phosphate. D-Ribose 5-phosphate <=> D-Ribulose 5-phosphate (R01056, EC 5.3.1.6). Catalysed by ribose 5-phosphate isomerase A: rpiA (JZ785_00685); ribose 5-phosphate isomerase B: rpiB (JZ785_19670).

Formaldehyde assimilation, ribulose monophosphate pathway (module M00345, complete in this genome)
Step 1: D-Ribulose 5-phosphate + Formaldehyde <=> D-arabino-Hex-3-ulose 6-phosphate (R05338, EC 4.1.2.43). Catalysed by 3-hexulose-6-phosphate synthase: JZ785_20925.
Step 2: D-arabino-Hex-3-ulose 6-phosphate <=> D-Fructose 6-phosphate (R05339, EC 5.3.1.27). Catalysed by 6-phospho-3-hexuloisomerase: hxlB (JZ785_20930).
Step 3: D-Fructose 6-phosphate <=> D-Fructose 1,6-bisphosphate. ATP + D-Fructose 6-phosphate <=> ADP + D-Fructose 1,6-bisphosphate (R00756, EC 2.7.1.11). Catalysed by 6-phosphofructokinase 1: pfkA (JZ785_24930).
Step 4: D-Fructose 1,6-bisphosphate <=> D-Glyceraldehyde 3-phosphate. D-Fructose 1,6-bisphosphate <=> Glycerone phosphate + D-Glyceraldehyde 3-phosphate (R01068, EC 4.1.2.13). Catalysed by fructose-bisphosphate aldolase, class II: JZ785_02030, JZ785_20185; fructose-bisphosphate aldolase, class I: JZ785_10090, JZ785_12295.

Citrate cycle, first carbon oxidation, oxaloacetate => 2-oxoglutarate (module M00010, complete in this genome)
Step 1: Oxaloacetate + Acetyl-CoA => Citrate. Citrate + CoA <=> Acetyl-CoA + H2O + Oxaloacetate (R00351, EC 2.3.3.1, 2.3.3.5). Catalysed by citrate synthase: JZ785_00070, JZ785_26200; 2-methylcitrate synthase: JZ785_26855.
Step 2: Citrate => Isocitrate. Citrate <=> cis-Aconitate + H2O (R01325, EC 4.2.1.3). Catalysed by aconitate hydratase A / 2-methylisocitrate dehydratase: acnA (JZ785_12355). Then: Isocitrate <=> cis-Aconitate + H2O (R01900, EC 4.2.1.3). Catalysed by aconitate hydratase A / 2-methylisocitrate dehydratase: acnA. Alternatively: Citrate <=> Isocitrate (R01324, EC 4.2.1.3). Catalysed by aconitate hydratase A / 2-methylisocitrate dehydratase: acnA.
Step 3: Isocitrate => 2-Oxoglutarate. Isocitrate + NADP+ <=> Oxalosuccinate + NADPH + H+ (R01899, EC 1.1.1.42). Catalysed by isocitrate dehydrogenase: icd (JZ785_24970). Then: Oxalosuccinate <=> 2-Oxoglutarate + CO2 (R00268, EC 1.1.1.42). Catalysed by isocitrate dehydrogenase: icd. Alternatively: Isocitrate + NADP+ <=> 2-Oxoglutarate + CO2 + NADPH + H+ (R00267, EC 1.1.1.42). Catalysed by isocitrate dehydrogenase: icd. Alternatively: Isocitrate + NAD+ <=> 2-Oxoglutarate + CO2 + NADH + H+ (R00709, EC 1.1.1.41). Catalysed by isocitrate dehydrogenase (NAD+): JZ785_15080.

Proline biosynthesis, glutamate => proline (module M00015, complete in this genome)
Step 1: L-Glutamate => L-Glutamyl 5-phosphate. ATP + L-Glutamate <=> ADP + L-Glutamyl 5-phosphate (R00239, EC 2.7.2.11). Catalysed by glutamate 5-kinase: proB (JZ785_22255).
Step 2: L-Glutamyl 5-phosphate => L-Glutamate 5-semialdehyde. L-Glutamate 5-semialdehyde + Orthophosphate + NADP+ <=> L-Glutamyl 5-phosphate + NADPH + H+ (R03313, EC 1.2.1.41). Catalysed by glutamate-5-semialdehyde dehydrogenase: JZ785_22260.
Step 3: L-Glutamate 5-semialdehyde => (S)-1-Pyrroline-5-carboxylate. L-Glutamate 5-semialdehyde <=> (S)-1-Pyrroline-5-carboxylate + H2O (R03314). Non-enzymatic.
Step 4: (S)-1-Pyrroline-5-carboxylate => L-Proline. L-Proline + NADP+ <=> (S)-1-Pyrroline-5-carboxylate + NADPH + H+ (R01251, EC 1.5.1.2). Catalysed by pyrroline-5-carboxylate reductase: proC (JZ785_15665).

Arginine biosynthesis, ornithine => arginine (module M00844, complete in this genome)
Step 1: Carbamoyl phosphate + L-Ornithine => L-Citrulline. Carbamoyl phosphate + L-Ornithine <=> Orthophosphate + L-Citrulline (R01398, EC 2.1.3.3). Catalysed by ornithine carbamoyltransferase: argF (JZ785_08985).
Step 2: L-Citrulline + L-Aspartate => N-(L-Arginino)succinate. ATP + L-Citrulline + L-Aspartate <=> AMP + Diphosphate + N-(L-Arginino)succinate (R01954, EC 6.3.4.5). Catalysed by argininosuccinate synthase: JZ785_08980.
Step 3: N-(L-Arginino)succinate => L-Arginine + Fumarate. N-(L-Arginino)succinate <=> Fumarate + L-Arginine (R01086, EC 4.3.2.1). Catalysed by argininosuccinate lyase: argH (JZ785_08975), argH (JZ785_20415).

Cysteine biosynthesis, serine => cysteine (module M00021, complete in this genome)
Step 1: L-Serine => O-Acetyl-L-serine. L-Serine + Acetyl-CoA <=> O-Acetyl-L-serine + CoA (R00586, EC 2.3.1.30). Catalysed by serine O-acetyltransferase: JZ785_24710.
Step 2: O-Acetyl-L-serine + Hydrogen sulfide => L-Cysteine. O-Acetyl-L-serine + Hydrogen sulfide <=> L-Cysteine + Acetate (R00897, EC 2.5.1.47). Catalysed by cysteine synthase: cysK (JZ785_24855), cysK (JZ785_26070).

Lysine biosynthesis, succinyl-DAP pathway, aspartate => lysine (module M00016, partly present)
Step 1: L-Aspartate => 4-Phospho-L-aspartate. Reaction R00480 (dapG, JZ785_08970, JZ785_17550, JZ785_17990), as in step 1 of module M00525.
Step 2: 4-Phospho-L-aspartate => L-Aspartate 4-semialdehyde. Reaction R02291 (JZ785_07925), as in step 2 of module M00525.
Step 3: L-Aspartate 4-semialdehyde => (2S,4S)-4-Hydroxy-2,3,4,5-tetrahydrodipicolinate. Reaction R10147 (JZ785_07295, dapA, JZ785_14805), as in step 3 of module M00525.
Step 4: (2S,4S)-4-Hydroxy-2,3,4,5-tetrahydrodipicolinate => 2,3,4,5-Tetrahydrodipicolinate. Reaction R04198 (JZ785_06345, dapB), as in step 4 of module M00525. Alternatively: Reaction R04199 (JZ785_06345, dapB), as in step 4 of module M00525.
Step 5: 2,3,4,5-Tetrahydrodipicolinate => N-Succinyl-2-L-amino-6-oxoheptanedioate. Reaction R04365. No gene is listed for this step.
Step 6: N-Succinyl-2-L-amino-6-oxoheptanedioate => N-Succinyl-LL-2,6-diaminoheptanedioate. N-Succinyl-LL-2,6-diaminoheptanedioate + 2-Oxoglutarate <=> N-Succinyl-2-L-amino-6-oxoheptanedioate + L-Glutamate (R04475, EC 2.6.1.17). Catalysed by acetylornithine/N-succinyldiaminopimelate aminotransferase: JZ785_09000.
Step 7: N-Succinyl-LL-2,6-diaminoheptanedioate => LL-2,6-Diaminoheptanedioate. N-Succinyl-LL-2,6-diaminoheptanedioate + H2O <=> Succinate + LL-2,6-Diaminoheptanedioate (R02734, EC 3.5.1.18). Catalysed by succinyl-diaminopimelate desuccinylase: pepV (JZ785_06075), JZ785_22420.
Step 8: LL-2,6-Diaminoheptanedioate => meso-2,6-Diaminoheptanedioate. Reaction R02735 (JZ785_04950), as in step 8 of module M00525.
Step 9: meso-2,6-Diaminoheptanedioate => L-Lysine. Reaction R00451 (lysA), as in step 9 of module M00525.

Histidine biosynthesis, PRPP => histidine (module M00026, partly present)
Step 1: 5-Phospho-alpha-D-ribose 1-diphosphate => 1-(5-Phospho-D-ribosyl)-ATP. 1-(5-Phospho-D-ribosyl)-ATP + Diphosphate <=> ATP + 5-Phospho-alpha-D-ribose 1-diphosphate (R01071, EC 2.4.2.17). Catalysed by ATP phosphoribosyltransferase: JZ785_12275; ATP phosphoribosyltransferase regulatory subunit: JZ785_12280.
Step 2: 1-(5-Phospho-D-ribosyl)-ATP => Phosphoribosyl-AMP. 1-(5-Phospho-D-ribosyl)-ATP + H2O <=> Phosphoribosyl-AMP + Diphosphate (R04035, EC 3.6.1.31). Catalysed by phosphoribosyl-AMP cyclohydrolase / phosphoribosyl-ATP pyrophosphohydrolase: JZ785_12245.
Step 3: Phosphoribosyl-AMP => 5-(5-Phospho-D-ribosylaminoformimino)-1-(5-phosphoribosyl)-imidazole-4-carboxamide. Phosphoribosyl-AMP + H2O <=> 5-(5-Phospho-D-ribosylaminoformimino)-1-(5-phosphoribosyl)-imidazole-4-carboxamide (R04037, EC 3.5.4.19). Catalysed by phosphoribosyl-AMP cyclohydrolase / phosphoribosyl-ATP pyrophosphohydrolase: JZ785_12245.
Step 4: 5-(5-Phospho-D-ribosylaminoformimino)-1-(5-phosphoribosyl)-imidazole-4-carboxamide <=> N-(5'-Phospho-D-1'-ribulosylformimino)-5-amino-1-(5''-phospho-D-ribosyl)-4-imidazolecarboxamide (R04640, EC 5.3.1.16). Catalysed by phosphoribosylformimino-5-aminoimidazole carboxamide ribotide isomerase: hisA (JZ785_12255).
Step 5: N-(5'-Phospho-D-1'-ribulosylformimino)-5-amino-1-(5''-phospho-D-ribosyl)-4-imidazolecarboxamide => D-erythro-1-(Imidazol-4-yl)glycerol 3-phosphate. N-(5'-Phospho-D-1'-ribulosylformimino)-5-amino-1-(5''-phospho-D-ribosyl)-4-imidazolecarboxamide + L-Glutamine <=> D-erythro-1-(Imidazol-4-yl)glycerol 3-phosphate + 1-(5'-Phosphoribosyl)-5-amino-4-imidazolecarboxamide + L-Glutamate (R04558, EC 4.3.2.10). Catalysed by imidazole glycerol-phosphate synthase subunit HisF: hisF (JZ785_12250); imidazole glycerol-phosphate synthase subunit HisH: hisH (JZ785_12260).
Step 6: D-erythro-1-(Imidazol-4-yl)glycerol 3-phosphate => 3-(Imidazol-4-yl)-2-oxopropyl phosphate. D-erythro-1-(Imidazol-4-yl)glycerol 3-phosphate <=> 3-(Imidazol-4-yl)-2-oxopropyl phosphate + H2O (R03457, EC 4.2.1.19). Catalysed by imidazoleglycerol-phosphate dehydratase: hisB (JZ785_12265).
Step 7: 3-(Imidazol-4-yl)-2-oxopropyl phosphate => L-Histidinol phosphate. L-Histidinol phosphate + 2-Oxoglutarate <=> 3-(Imidazol-4-yl)-2-oxopropyl phosphate + L-Glutamate (R03243, EC 2.6.1.9). Catalysed by histidinol-phosphate aminotransferase: hisC (JZ785_05105), JZ785_14615.
Step 8: L-Histidinol phosphate => L-Histidinol. Reaction R03013. No gene is listed for this step.
Step 9: L-Histidinol => L-Histidinal. L-Histidinol + NAD+ <=> L-Histidinal + NADH + H+ (R03012, EC 1.1.1.23). Catalysed by histidinol dehydrogenase: hisD (JZ785_12270).
Step 10: L-Histidinal => L-Histidine. L-Histidinal + H2O + NAD+ <=> L-Histidine + NADH + H+ (R01163, EC 1.1.1.23). Catalysed by histidinol dehydrogenase: hisD.

Shikimate pathway, phosphoenolpyruvate + erythrose-4P => chorismate (module M00022, partly present)
Step 1: Phosphoenolpyruvate + D-Erythrose 4-phosphate => 2-Dehydro-3-deoxy-D-arabino-heptonate 7-phosphate. Phosphoenolpyruvate + D-Erythrose 4-phosphate + H2O <=> 2-Dehydro-3-deoxy-D-arabino-heptonate 7-phosphate + Orthophosphate (R01826, EC 2.5.1.54). Catalysed by 3-deoxy-7-phosphoheptulonate synthase: aroF (JZ785_00740), aroF (JZ785_06275), aroF (JZ785_13140).
Step 2: 2-Dehydro-3-deoxy-D-arabino-heptonate 7-phosphate => 3-Dehydroquinate. 2-Dehydro-3-deoxy-D-arabino-heptonate 7-phosphate <=> 3-Dehydroquinate + Orthophosphate (R03083, EC 4.2.3.4). Catalysed by 3-dehydroquinate synthase: aroB (JZ785_06240).
Step 3: 3-Dehydroquinate => 3-Dehydroshikimate. 3-Dehydroquinate <=> 3-Dehydroshikimate + H2O (R03084, EC 4.2.1.10). Catalysed by 3-dehydroquinate dehydratase II: aroQ (JZ785_05470).
Step 4: 3-Dehydroshikimate => Shikimate. Reaction R02413. No gene is listed for this step.
Step 5: Shikimate => Shikimate 3-phosphate. ATP + Shikimate <=> ADP + Shikimate 3-phosphate (R02412, EC 2.7.1.71). Catalysed by shikimate kinase: JZ785_05430.
Step 6: Shikimate 3-phosphate => 5-O-(1-Carboxyvinyl)-3-phosphoshikimate. Phosphoenolpyruvate + Shikimate 3-phosphate <=> Orthophosphate + 5-O-(1-Carboxyvinyl)-3-phosphoshikimate (R03460, EC 2.5.1.19). Catalysed by 3-phosphoshikimate 1-carboxyvinyltransferase: aroA (JZ785_14650).
Step 7: 5-O-(1-Carboxyvinyl)-3-phosphoshikimate => Chorismate. 5-O-(1-Carboxyvinyl)-3-phosphoshikimate <=> Chorismate + Orthophosphate (R01714, EC 4.2.3.5). Catalysed by chorismate synthase: aroC (JZ785_06235).

Arginine biosynthesis, glutamate => acetylcitrulline => arginine (module M00845, partly present)
Step 1: L-Glutamate => N-Acetyl-L-glutamate. Acetyl-CoA + L-Glutamate <=> CoA + N-Acetyl-L-glutamate (R00259, EC 2.3.1.1). Catalysed by amino-acid N-acetyltransferase: JZ785_08995.
Step 2: N-Acetyl-L-glutamate => N-Acetyl-L-glutamate 5-phosphate. ATP + N-Acetyl-L-glutamate <=> ADP + N-Acetyl-L-glutamate 5-phosphate (R02649, EC 2.7.2.8). Catalysed by acetylglutamate kinase: argB (JZ785_09005).
Step 3: N-Acetyl-L-glutamate 5-phosphate => N-Acetyl-L-glutamate 5-semialdehyde. N-Acetyl-L-glutamate 5-semialdehyde + Orthophosphate + NADP+ <=> N-Acetyl-L-glutamate 5-phosphate + NADPH + H+ (R03443, EC 1.2.1.38). Catalysed by N-acetyl-gamma-glutamyl-phosphate reductase: argC (JZ785_09010).
Step 4: N-Acetyl-L-glutamate 5-semialdehyde => N-Acetylornithine. N-Acetylornithine + 2-Oxoglutarate <=> N-Acetyl-L-glutamate 5-semialdehyde + L-Glutamate (R02283, EC 2.6.1.11). Catalysed by acetylornithine/N-succinyldiaminopimelate aminotransferase: JZ785_09000.
Step 5: N-Acetylornithine + Carbamoyl phosphate => N-Acetyl-L-citrulline. Reaction R07245. No gene is listed for this step.
Step 6: N-Acetyl-L-citrulline => L-Citrulline. Reaction R09107. No gene is listed for this step.
Step 7: L-Citrulline + L-Aspartate => N-(L-Arginino)succinate. Reaction R01954 (JZ785_08980), as in step 2 of module M00844.
Step 8: N-(L-Arginino)succinate => L-Arginine + Fumarate. Reaction R01086 (argH), as in step 3 of module M00844.

Phenylalanine biosynthesis, chorismate => phenylpyruvate => phenylalanine (module M00024, partly present)
Step 1: Chorismate <=> Prephenate (R01715, EC 5.4.99.5). Catalysed by chorismate mutase: aroH (JZ785_06245); chorismate mutase: JZ785_17995.
Step 2: Prephenate => Phenylpyruvate. Prephenate <=> Phenylpyruvate + H2O + CO2 (R01373, EC 4.2.1.51). Catalysed by prephenate dehydratase: pheA (JZ785_07215).
Step 3: Phenylpyruvate => L-Phenylalanine. L-Phenylalanine + 2-Oxoglutarate <=> Phenylpyruvate + L-Glutamate (R00694, EC 2.6.1.1, 2.6.1.9). Catalysed by aspartate aminotransferase: JZ785_10220, JZ785_19315; histidinol-phosphate aminotransferase: hisC, JZ785_14615.

Isoleucine biosynthesis, pyruvate => 2-oxobutanoate (module M00535, partly present)
Step 1: Pyruvate => (R)-2-Methylmalate. Reaction R07399. No gene is listed for this step.
Step 2: (R)-2-Methylmalate => 2-Methylmaleate. (R)-2-Methylmalate <=> 2-Methylmaleate + H2O (R03896, EC 4.2.1.35). Catalysed by 3-isopropylmalate/(R)-2-methylmalate dehydratase large subunit: leuC (JZ785_14200); 3-isopropylmalate/(R)-2-methylmalate dehydratase small subunit: leuD (JZ785_14195).
Step 3: 2-Methylmaleate => D-erythro-3-Methylmalate. 2-Methylmaleate + H2O <=> D-erythro-3-Methylmalate (R03898, EC 4.2.1.35). Catalysed by 3-isopropylmalate/(R)-2-methylmalate dehydratase large subunit: leuC; 3-isopropylmalate/(R)-2-methylmalate dehydratase small subunit: leuD.
Step 4: D-erythro-3-Methylmalate => 2-Oxobutanoate. 2-Oxobutanoate + CO2 + NADH + H+ <=> D-erythro-3-Methylmalate + NAD+ (R00994, EC 1.1.1.85). Catalysed by 3-isopropylmalate dehydrogenase: leuB (JZ785_14205).

Cysteine biosynthesis, methionine => cysteine (module M00609, partly present)
Step 1: L-Methionine => S-Adenosyl-L-methionine. Orthophosphate + Diphosphate + S-Adenosyl-L-methionine <=> ATP + L-Methionine + H2O (R00177, EC 2.5.1.6). Catalysed by S-adenosylmethionine synthetase: JZ785_15615.
Step 2: S-Adenosyl-L-methionine => S-Adenosyl-L-homocysteine. Reaction R10404. No gene is listed for this step.
Step 3: S-Adenosyl-L-homocysteine => S-Ribosyl-L-homocysteine. S-Adenosyl-L-homocysteine + H2O <=> S-Ribosyl-L-homocysteine + Adenine (R00194, EC 3.2.2.9). Catalysed by adenosylhomocysteine nucleosidase: JZ785_05165, JZ785_17890.
Step 4: S-Ribosyl-L-homocysteine => L-Homocysteine. S-Ribosyl-L-homocysteine <=> (S)-4,5-Dihydroxypentane-2,3-dione + L-Homocysteine (R01291, EC 4.4.1.21). Catalysed by S-ribosylhomocysteine lyase: JZ785_19260.
Step 5: L-Homocysteine => L-Cystathionine. Reaction R10305. No gene is listed for this step.
Step 6: L-Cystathionine => L-Cysteine. Reaction R01001. No gene is listed for this step.

Serine biosynthesis, glycerate-3P => serine (module M00020, partly present)
Step 1: 3-Phospho-D-glycerate <=> 3-Phosphonooxypyruvate. 3-Phospho-D-glycerate + NAD+ <=> 3-Phosphonooxypyruvate + NADH + H+ (R01513, EC 1.1.1.95). Catalysed by D-3-phosphoglycerate dehydrogenase / 2-oxoglutarate reductase: JZ785_02025, JZ785_12465.
Step 2: 3-Phosphonooxypyruvate <=> O-Phospho-L-serine. O-Phospho-L-serine + 2-Oxoglutarate <=> 3-Phosphonooxypyruvate + L-Glutamate (R04173, EC 2.6.1.52). Catalysed by phosphoserine aminotransferase: serC (JZ785_12460).
Step 3: O-Phospho-L-serine => L-Serine. Reaction R00582. No gene is listed for this step.

Further reactions
- 2,3,4,5-Tetrahydrodipicolinate => LL-2,6-Diaminoheptanedioate. LL-2,6-Diaminoheptanedioate + 2-Oxoglutarate <=> 2,3,4,5-Tetrahydrodipicolinate + L-Glutamate + H2O (R07613, EC 2.6.1.83). Catalysed by LL-diaminopimelate aminotransferase: JZ785_13975.
- L-Threonine => 2-Oxobutanoate. L-Threonine <=> 2-Oxobutanoate + Ammonia (R00996, EC 4.3.1.19). Catalysed by threonine dehydratase: ilvA (JZ785_17985).
- L-Arginine => L-Ornithine + Urea. L-Arginine + H2O <=> L-Ornithine + Urea (R00551, EC 3.5.3.1). Catalysed by arginase: rocF (JZ785_16465).
- O-Phospho-L-homoserine => L-Threonine. O-Phospho-L-homoserine + H2O <=> L-Threonine + Orthophosphate (R01466, EC 4.2.3.1). Catalysed by threonine synthase: JZ785_14240, JZ785_23330.
- Prephenate => 3-(4-Hydroxyphenyl)pyruvate. Prephenate + NAD+ <=> 3-(4-Hydroxyphenyl)pyruvate + CO2 + NADH + H+ (R01728, EC 1.3.1.12). Catalysed by cyclohexadieny/prephenate dehydrogenase: JZ785_06280.
- 3-(4-Hydroxyphenyl)pyruvate => L-Tyrosine. L-Tyrosine + 2-Oxoglutarate <=> 3-(4-Hydroxyphenyl)pyruvate + L-Glutamate (R00734, EC 2.6.1.1, 2.6.1.9). Catalysed by aspartate aminotransferase: JZ785_10220, JZ785_19315; histidinol-phosphate aminotransferase: hisC, JZ785_14615.
- L-Arogenate => L-Tyrosine. L-Arogenate + NAD+ <=> L-Tyrosine + CO2 + NADH + H+ (R00732, EC 1.3.1.43). Catalysed by cyclohexadieny/prephenate dehydrogenase: JZ785_06280.
- L-Arogenate => L-Phenylalanine. L-Arogenate <=> L-Phenylalanine + H2O + CO2 (R00691, EC 4.2.1.51). Catalysed by prephenate dehydratase: pheA.
- D-Ribose 5-phosphate => 5-Phospho-alpha-D-ribose 1-diphosphate. ATP + D-Ribose 5-phosphate <=> AMP + 5-Phospho-alpha-D-ribose 1-diphosphate (R01049, EC 2.7.6.1). Catalysed by ribose-phosphate pyrophosphokinase: JZ785_11510, JZ785_17020.
- L-Aspartate 4-semialdehyde => L-2,4-Diaminobutanoate. L-Glutamate + L-Aspartate 4-semialdehyde <=> 2-Oxoglutarate + L-2,4-Diaminobutanoate (R06977, EC 2.6.1.76). Catalysed by diaminobutyrate-2-oxoglutarate transaminase: ectB (JZ785_17565).
- 3-Methyl-2-oxobutanoic acid => alpha-Isopropylmalate. alpha-Isopropylmalate + CoA <=> Acetyl-CoA + 3-Methyl-2-oxobutanoic acid + H2O (R01213, EC 2.3.3.13). Catalysed by 2-isopropylmalate synthase: JZ785_14210.
- alpha-Isopropylmalate => (2R,3S)-3-Isopropylmalate. (2R,3S)-3-Isopropylmalate <=> alpha-Isopropylmalate (R10170, EC 4.2.1.33). Catalysed by 3-isopropylmalate/(R)-2-methylmalate dehydratase large subunit: leuC; 3-isopropylmalate/(R)-2-methylmalate dehydratase small subunit: leuD.
- (2R,3S)-3-Isopropylmalate => 4-Methyl-2-oxopentanoate. (2R,3S)-3-Isopropylmalate + NAD+ <=> 4-Methyl-2-oxopentanoate + CO2 + NADH + H+ (R10052, EC 1.1.1.85). Catalysed by 3-isopropylmalate dehydrogenase: leuB.
- L-Aspartate <=> Oxaloacetate. L-Aspartate + 2-Oxoglutarate <=> Oxaloacetate + L-Glutamate (R00355, EC 2.6.1.1). Catalysed by aspartate aminotransferase: JZ785_10220, JZ785_19315.
- L-Aspartate => L-Alanine. L-Aspartate <=> L-Alanine + CO2 (R00397, EC 4.1.1.12). Catalysed by aspartate 4-decarboxylase: aspD (JZ785_12650).
- L-Aspartate => L-Asparagine. ATP + L-Aspartate + L-Glutamine + H2O <=> AMP + Diphosphate + L-Asparagine + L-Glutamate (R00578, EC 6.3.5.4). Catalysed by asparagine synthase (glutamine-hydrolysing): asnB (JZ785_07400), asnB (JZ785_14735), asnB (JZ785_17215), asnB (JZ785_27245).
- L-Glutamate => L-Glutamine. ATP + L-Glutamate + Ammonia <=> ADP + Orthophosphate + L-Glutamine (R00253, EC 6.3.1.2). Catalysed by glutamine synthetase: glnA (JZ785_01095), glnA (JZ785_07470), JZ785_09550, glnA (JZ785_12960), JZ785_17770, JZ785_24145.
- L-Glutamine => L-Glutamate. 2 L-Glutamate + NADP+ <=> L-Glutamine + 2-Oxoglutarate + NADPH + H+ (R00114, EC 1.4.1.13). Catalysed by glutamate synthase (NADPH) large chain: JZ785_08990.
- L-Threonine <=> Glycine. L-Threonine <=> Glycine + Acetaldehyde (R00751, EC 4.1.2.48). Catalysed by threonine aldolase: ltaE (JZ785_01255).
- Glycine <=> L-Serine. 5,10-Methylenetetrahydrofolate + Glycine + H2O <=> Tetrahydrofolate + L-Serine (R00945, EC 2.1.2.1). Catalysed by glycine hydroxymethyltransferase: JZ785_19680.
- L-Serine => Pyruvate. L-Serine <=> Pyruvate + Ammonia (R00220, EC 4.3.1.17, 4.3.1.19). Catalysed by L-serine dehydratase: sdaAB (JZ785_07355), sdaAA (JZ785_07360); threonine dehydratase: ilvA.
- (S)-1-Pyrroline-5-carboxylate => L-Proline. L-Proline + NAD+ <=> (S)-1-Pyrroline-5-carboxylate + NADH + H+ (R01248, EC 1.5.1.2). Catalysed by pyrroline-5-carboxylate reductase: proC.
- O-Phospho-L-serine => L-Cysteine. O-Phospho-L-serine + Hydrogen sulfide <=> L-Cysteine + Orthophosphate (R07274, EC 2.5.1.47). Catalysed by cysteine synthase: cysK.
- L-Histidinol => L-Histidine. L-Histidinol + 2 NAD+ + H2O <=> L-Histidine + 2 NADH + 2 H+ (R01158, EC 1.1.1.23). Catalysed by histidinol dehydrogenase: hisD.
- L-Leucine <=> 4-Methyl-2-oxopentanoate. L-Leucine + 2-Oxoglutarate <=> 4-Methyl-2-oxopentanoate + L-Glutamate (R01090, EC 2.6.1.42). Catalysed by branched-chain amino acid aminotransferase: ilvE, JZ785_24160.

Modules complete in this genome
- Lysine biosynthesis, DAP aminotransferase pathway, aspartate => lysine (M00527)
- Valine/isoleucine biosynthesis, pyruvate => valine / 2-oxobutanoate => isoleucine (M00019)
- Cysteine biosynthesis, serine => cysteine (M00021)
- Tryptophan biosynthesis, chorismate => tryptophan (M00023)
- Ectoine biosynthesis, aspartate => ectoine (M00033)
- Formaldehyde assimilation, ribulose monophosphate pathway (M00345)
- Citrate cycle, first carbon oxidation, oxaloacetate => 2-oxoglutarate (M00010)
- Glycolysis, core module involving three-carbon compounds (M00002)
- PRPP biosynthesis, ribose-5P => PRPP (M00005)
- Lysine biosynthesis, acetyl-DAP pathway, aspartate => lysine (M00525)
- Pentose phosphate pathway, non-oxidative phase, fructose-6P => ribose-5P (M00007)
- Proline biosynthesis, glutamate => proline (M00015)
- Methionine biosynthesis, aspartate => homoserine => methionine (M00017)
- Threonine biosynthesis, aspartate => homoserine => threonine (M00018)
- Isoleucine biosynthesis, threonine => 2-oxobutanoate => isoleucine (M00570)
- Pentose phosphate pathway, archaea, fructose-6P => ribose-5P (M00580)
- Leucine biosynthesis, 2-oxoisovalerate => 2-oxoisocaproate (M00432)
- Arginine biosynthesis, ornithine => arginine (M00844)
